trans, trans-farnesyl diphosphate biosynthesis in an organism or community that the file does not name
Subsystem of 4_gapfilling_aucome (AuReMe/MeneVal), a genome-scale metabolic model of an organism or community that the file does not name. It holds 3 reactions and 2 genes.

- isopentenyl diphosphate <-> prenyl diphosphate in the cytosol. Isopentenyl-diphosphate delta-isomerase, encoded by c3467.
- prenyl diphosphate + isopentenyl diphosphate -> geranyl diphosphate + diphosphate in the cytosol. Dimethylallyl-diphosphate:isopentenyl-diphosphate, encoded by c0532.
- geranyl diphosphate + isopentenyl diphosphate -> (2E,6E)-farnesyl diphosphate + diphosphate in the cytosol. Geranyltranstransferase, encoded by c0532.

Genes: c0532, c3467